One subsystem of Planktothrix_agardhii_NIVA-CYA_56_3_net_KBase_model (jackmeersman/ComputationalBiologyResearch), a genome-scale metabolic model of Planktothrix agardhii: 10 reactions and 10 genes.
The model file names no subsystems; reactions are grouped by the subsystem or pathway that their identifiers have in BiGG, VMH, KEGG or MetaCyc, so a group may be only a fragment of its pathway.

- NAD + Glycerate <=> NADH + H+ + Tartronate semialdehyde in the cytosol_0. Glycerate NAD oxidoreductase (EC 1.1.1.60), encoded by ((kb|g.215753.CDS.1705 or kb|g.215753.CDS.3484)) or ((kb|g.215753.CDS.3484 or kb|g.215753.CDS.1705)).
- NADP + Glycerate <=> NADPH + H+ + Tartronate semialdehyde in the cytosol_0. Glycerate NADP oxidoreductase (EC 1.1.1.60), encoded by ((kb|g.215753.CDS.3484 or kb|g.215753.CDS.1705)) or ((kb|g.215753.CDS.3484 or kb|g.215753.CDS.1705)).
- ATP + CoA + Oxalate <=> PPi + AMP + Oxalyl-CoA in the cytosol_0. Oxalate:CoA ligase (AMP-forming) (EC 6.2.1.8), encoded by kb|g.215753.CDS.3849.
- O2 + Glycolate => H2O2 + Glyoxalate in the cytosol_0. Glycolate oxygen 2 oxidoreductase (EC 1.1.3.15), encoded by kb|g.215753.CDS.4829.
- 4-Hydroxy-2-oxoglutarate <=> Pyruvate + Glyoxalate in the cytosol_0. 4 hydroxy 2 oxoglutarate glyoxylate lyase pyruvate forming (EC 4.1.3.16, 4.1.3.42), encoded by ((kb|g.215753.CDS.4733) and (kb|g.215753.CDS.4733)) or ((kb|g.215753.CDS.4733)).
- CO2 + 2-Hydroxy-3-oxoadipate <=> 2-Oxoglutarate + Glyoxalate + H+ in the cytosol_0. 2 oxoglutarate glyoxylate succinaldehydetransferase decarboxylating (EC 2.2.1.5), encoded by kb|g.215753.CDS.4716.
- 2 L-Glutamate + 2 Oxidizedferredoxin <=> 2-Oxoglutarate + L-Glutamine + 2 H+ + 2 Reducedferredoxin in the cytosol_0. L-Glutamate:ferredoxin oxidoreductase (transaminating) (EC 1.4.7.1), encoded by kb|g.215753.CDS.4488.
- H2O + 10-Formyltetrahydrofolate => Formate + H+ + Tetrahydrofolate in the cytosol_0. 10-Formyltetrahydrofolate amidohydrolase (EC 3.5.1.10), encoded by kb|g.215753.CDS.1670.
- NAD + Formate => NADH + CO2 in the cytosol_0. Formate:NAD+ oxidoreductase (EC 1.17.1.9, 1.2.1.2), encoded by kb|g.215753.CDS.3650.
- NAD + Glycine + Tetrahydrofolate <=> NADH + CO2 + NH3 + 5-10-Methylenetetrahydrofolate in the cytosol_0. glycine synthase (EC 1.4.4.2, 1.8.1.4, 2.1.2.10), encoded by kb|g.215753.CDS.362.

Subsystem: Glyoxylate and dicarboxylate metabolism